AGORA2 Clostridium botulinum BKT015925: Bile acid metabolism
Organism: Clostridium botulinum BKT015925
4 reactions and 15 genes.

- 7alpha,12alpha-Dihydroxy-3-oxochol-4-enoate <-> H2O + 12alpha-Hydroxy-3-oxochola-4,6-dienoate in the cytosol. 7alpha,12alpha-dihydroxy-3-oxochol-4-enoate hydro-lyase, encoded by WP_013724789.1.
- Glycodeoxycholic Acid + H2O -> deoxycholic acid + Glycine + H+ in the extracellular space. Glycodeoxycholate hydrolysis by bile salt hydrolase (EC 3.5.1.24), encoded by CBC4_RS12585 or CBC4_RS10495 or CBC4_RS08835 or CBC4_RS11945 or CBC4_RS01425 or WP_013726554.1 or CBC4_RS07065 or WP_013720931.1 or WP_013725969.1 or WP_013726670.1 or WP_013725478.1 or CBC4_RS06170.
- 3alpha,7alpha,12alpha,24-Tetrahydroxy-5beta-cholestanoyl-CoA + NAD+ <-> 3alpha,7alpha,12alpha-trihydroxy-24-oxo-5beta-cholestan-26-oyl-CoA(4-) + H+ + NADH in the cytosol. rxn03289, encoded by CBC4_RS11735 or CBC4_RS11105.
- H2O + Taurodeoxycholic acid -> deoxycholic acid + Taurine in the extracellular space. Taurodeoxycholate hydrolysis by bile salt hydrolase (EC 3.5.1.24), encoded by CBC4_RS12585 or CBC4_RS10495 or CBC4_RS08835 or CBC4_RS11945 or CBC4_RS01425 or WP_013726554.1 or WP_013725969.1 or WP_013720931.1 or CBC4_RS07065 or WP_013725478.1 or WP_013726670.1 or CBC4_RS06170.

Genes: WP_013724789.1, CBC4_RS12585, CBC4_RS10495, CBC4_RS08835, CBC4_RS11945, CBC4_RS01425, WP_013726554.1, CBC4_RS07065, WP_013720931.1, WP_013725969.1, WP_013726670.1, WP_013725478.1, CBC4_RS06170, CBC4_RS11735, CBC4_RS11105